AGORA 1.03 Fusobacterium nucleatum subsp. animalis D11: Alanine and aspartate metabolism
Organism: Fusobacterium nucleatum subsp. animalis D11
8 reactions and 11 genes.

1. Alanine Racemase (ALAR), EC 5.1.1.1
   L-alanine <-> D-alanine  (cytosol)
   Genes: 556264.3.peg.1046 or 556264.3.peg.1047 or 556264.3.peg.319

2. D-alanine--D-alanine ligase (EC 6.3.2.4) (ALAALA)
   2 D-alanine + ATP -> ADP + D-Alanyl-D-alanine + proton + hydrogenphosphate  (cytosol)
   Genes: 556264.3.peg.1061

3. Argininosuccinate Lyase (ARGSL), EC 4.3.2.1
   N(omega)-(L-Arginino)succinate <-> L-argininium(1+) + Fumarate  (cytosol)
   Genes: 556264.3.peg.

4. argininosuccinate synthase, reversible (ARGSSr)
   L-aspartate(1-) + ATP + L-citrulline <-> AMP + N(omega)-(L-Arginino)succinate + proton + Diphosphate  (cytosol)
   Genes: 556264.3.peg.

5. asparagine synthetase (ASNS2), EC 6.3.1.1, 6.3.5.4
   L-aspartate(1-) + ATP + Ammonium -> AMP + L-asparagine + proton + Diphosphate  (cytosol)
   Genes: 556264.3.peg.890

6. L-Asparagine Amidohydrolase / Cyanoamino Acid Metabolism / Nitrogen Metabolism Ec:3.5.1.1 Ec:3.5.1.38 (r0127)
   L-asparagine + Water -> L-aspartate(1-) + Ammonium  (cytosol)
   Genes: 556264.3.peg.1391

7. L-aspartase (ASPT), EC 4.3.1.1
   L-aspartate(1-) -> Fumarate + Ammonium  (cytosol)

8. Aspartate Transaminase (ASPTA), EC 2.6.1.1
   2-Oxoglutarate + L-aspartate(1-) <-> L-glutamate(1-) + Oxaloacetate  (cytosol)
   Genes: 556264.3.peg.1735 or 556264.3.peg.474 or 556264.3.peg.475 or 556264.3.peg.948